Histidine metabolism in Fusobacterium varium ATCC 27725
Subsystem of 469618.10 (emmamglass/Bacterial_Pathogens_GENRE_Database), a genome-scale metabolic model of Fusobacterium varium ATCC 27725. It holds 7 reactions and 11 genes.
The model file names no subsystems; reactions are grouped by the subsystem or pathway that their identifiers have in BiGG, VMH, KEGG or MetaCyc, so a group may be only a fragment of its pathway.
Gene identifiers with a prefix, such as kpf:IX53_07900, appear to be sequence matches in KEGG and can belong to other species.

reaction | equation | compartment | EC | gene rule | PMID
HISTIDPHOS-RXN | L-histidinol-phosphate + H2O -> L-Histidinol + Phosphate | cytosol | 3.1.3.15 | kpf:IX53_07900 or cpf:CPF_0801 or fva:FV113G1_19580 | -
4,5-Dihydro-4-oxo-5-imidazolepropanoate hydro-lyase | 4-Imidazolone-5-propanoate <-> Urocanate + H2O | cytosol | 4.2.1.49 | fva:FV113G1_28160 | -
L-Histidine Ammonia-Lyase (Urocanate-Forming) | L-Histidine -> Urocanate + NH3 | cytosol | 4.3.1.3 | fva:FV113G1_28170 | -
4-imidazolone-5-propanoate amidohydrolase | H2O + 4-Imidazolone-5-propanoate -> N-Formimino-L-glutamate | cytosol | 3.5.2.7 | cfm:BJL90_01675 or fva:FV113G1_28150 | -
GLUTAMIDOTRANS-RXN | phosphoribulosylformimino-AICAR-phosphate + L-Glutamine -> D-erythro-imidazol-glycerol-phosphate + L-Glutamate + H+ + AICAR | cytosol | 2.4.2.-, 4.1.3.-, 4.3.2.10 | rsy:RSUY_05230 | -
N-Formimino-L-glutamate formiminohydrolase | Formamide + L-Glutamate -> N-Formimino-L-glutamate + H2O | cytosol | 3.5.3.8 | fva:FV113G1_32810 or ful:C4N20_11830 | -
L-Histidine Carboxy-Lyase (Histamine-Forming) | H+ + L-Histidine -> Histamine + CO2 | cytosol | 4.1.1.22, 4.1.1.28 | fva:FV113G1_26110 | -